AGORA2 Staphylococcus hominis subsp hominis C80: Purine synthesis
Organism: Staphylococcus hominis subsp hominis C80
11 reactions and 12 genes.

1. adenylsuccinate lyase, EC 4.3.2.2
   N6-(1,2-Dicarboxyethyl)-AMP <-> AMP + Fumarate  (cytosol)
   Genes: 435837.3.peg.926
   Rhea 16856; KEGG R01083; MetaNetX MNXR95493

2. adenylosuccinate lyase, EC 4.3.2.2
   (S)-2-[5-Amino-1-(5-phospho-D-ribosyl)imidazole-4-carboxamido]succinate <-> 5-Amino-1-(5-Phospho-D-ribosyl)imidazole-4-carboxamide + Fumarate  (cytosol)
   Genes: 435837.3.peg.926
   MetaNetX MNXR95494

3. Phosphoribosylaminoimidazolecarboxamide Formyltransferase, EC 2.1.2.3
   10-Formyltetrahydrofolate + 5-Amino-1-(5-Phospho-D-ribosyl)imidazole-4-carboxamide <-> 5-Formamido-1-(5-phospho-D-ribosyl)imidazole-4-carboxamide + 5,6,7,8-Tetrahydrofolate  (cytosol)
   Genes: 435837.3.1797_12.peg
   Rhea 22195; KEGG R04560; MetaNetX MNXR95639

4. IMP Cyclohydrolase, EC 2.1.2.3, 3.5.4.10
   Water + IMP <-> 5-Formamido-1-(5-phospho-D-ribosyl)imidazole-4-carboxamide  (cytosol)
   Genes: 435837.3.1797_12.peg
   Rhea 18448; KEGG R01127; MetaNetX MNXR100783

5. Glutamine Phosphoribosyldiphosphate Amidotransferase, EC 2.4.2.14
   L-glutamine + Water + 5-Phospho-alpha-D-ribose 1-diphosphate -> L-glutamate + Diphosphate + 5-Phospho-beta-D-ribosylamine  (cytosol)
   Genes: 435837.3.1800.peg
   Rhea 14908; KEGG R01072; MetaNetX MNXR100287

6. phosphoribosylglycinamide synthetase, EC 6.3.4.13
   ATP + Glycine + 5-Phospho-beta-D-ribosylamine -> ADP + N1-(5-Phospho-D-ribosyl)glycinamide + proton + hydrogenphosphate  (cytosol)
   Genes: 435837.3.1796.peg
   MetaNetX MNXR69784

7. phosphoribosylglycinamide formyltransferase, irreversible, EC 2.1.2.2
   10-Formyltetrahydrofolate + N1-(5-Phospho-D-ribosyl)glycinamide -> N2-Formyl-N1-(5-phospho-D-ribosyl)glycinamide + proton + 5,6,7,8-Tetrahydrofolate  (cytosol)
   Genes: 435837.3.1798_3.peg
   MetaNetX MNXR2551

8. Phosphoribosylformylglycinamidine Synthase, EC 6.3.5.3
   ATP + N2-Formyl-N1-(5-phospho-D-ribosyl)glycinamide + L-glutamine + Water -> ADP + 2-(Formamido)-N1-(5-phospho-D-ribosyl)acetamidine + L-glutamate + proton + hydrogenphosphate  (cytosol)
   Genes: 435837.3.1801_5.peg or 435837.3.1802_6.peg or 435837.3.1803_7.peg
   MetaNetX MNXR103165

9. phosphoribosylaminoimidazole synthase, EC 6.3.3.1
   ATP + 2-(Formamido)-N1-(5-phospho-D-ribosyl)acetamidine -> ADP + 5-amino-1-(5-phospho-D-ribosyl)imidazole + 2 proton + hydrogenphosphate  (cytosol)
   Genes: 435837.3.1799_8.peg
   MetaNetX MNXR103157

10. Phosphoribosylaminoimidazole carboxylase, EC 4.1.1.21
   5-amino-1-(5-phospho-D-ribosyl)imidazole + ATP + Bicarbonate -> 5-amino-1-(5-phospho-D-ribosyl)imidazole-4-carboxylate + ADP + proton + hydrogenphosphate  (cytosol)
   Genes: 435837.3.1805_9.peg or 435837.3.1806_22.peg
   MetaNetX MNXR79878

11. phosphoribosylaminoimidazolesuccinocarboxamide synthase, EC 6.3.2.6
   5-amino-1-(5-phospho-D-ribosyl)imidazole-4-carboxylate + L-aspartate + ATP -> (S)-2-[5-Amino-1-(5-phospho-D-ribosyl)imidazole-4-carboxamido]succinate + ADP + proton + hydrogenphosphate  (cytosol)
   Genes: 435837.3.1804_10.peg
   MetaNetX MNXR103158

Genes: 435837.3.peg.926, 435837.3.1797_12.peg, 435837.3.1805_9.peg, 435837.3.1806_22.peg, 435837.3.1798_3.peg, 435837.3.1800.peg, 435837.3.1796.peg, 435837.3.1799_8.peg, 435837.3.1804_10.peg, 435837.3.1801_5.peg, 435837.3.1802_6.peg, 435837.3.1803_7.peg